One subsystem of AGORA2 Staphylococcus aureus M1126, a genome-scale metabolic model of Staphylococcus aureus M1126, version 2.01: 4 reactions and 3 genes.

1. 5-aminosalicylic acid acetylation
   5-Aminosalicylic Acid (Mesalamine) [extracellular space] + Acetyl-CoA [cytosol] => N-Acetyl-5-Aminosalicylic Acid [extracellular space] + CoA [cytosol]
   Genes: 1169266.3.2548_49.peg

2. Glycerone Phosphate Phosphohydrolase (Fostamatinib)
   O2 [extracellular space] + R788 (Fostamatinib) [extracellular space] => CO2 [extracellular space] + H+ [cytosol] + phosphate [cytosol] + R406 [extracellular space]
   Genes: 1169266.3.2476.peg

3. Cytidine Deaminase (Gemcitabine)
   Gemcitabine + H2O + H+ => 2,2-Difluorodeoxyuridine + Ammonium  (cytosol)
   Genes: 1169266.3.1408.peg

4. 5-aminosalicylic acid acetylation
   Acetyl-CoA [cytosol] + Isoniazid [extracellular space] <=> N-Acetylisoniazid [extracellular space] + CoA [cytosol]
   Genes: 1169266.3.2548_49.peg

Genes: 1169266.3.2548_49.peg, 1169266.3.2476.peg, 1169266.3.1408.peg

Subsystem: Drug metabolism